A KEGG organism pathway
Organism: Paenibacillus polymyxa SC2 (Prokaryotes > Bacteria > Bacilli > Paenibacillus)
Projected from a reference pathway through KEGG orthologs, so not all of it need apply to this organism.

Reaction sequence 1
(1) L-Serine => O-Acetyl-L-serine. L-Serine + Acetyl-CoA <=> O-Acetyl-L-serine + CoA (R00586, EC 2.3.1.30). Catalysed by serine O-acetyltransferase: cysE (PPSC2_22540).
(2) O-Acetyl-L-serine + Hydrogen sulfide => L-Cysteine. O-Acetyl-L-serine + Hydrogen sulfide <=> L-Cysteine + Acetate (R00897, EC 2.5.1.47). Catalysed by cysteine synthase: cysK1 (PPSC2_00320), cysK3 (PPSC2_04685), cysK5 (PPSC2_15930).

Reaction sequence 2 (genes listed for only part of it)
(1) Sulfate <=> Adenylyl sulfate. ATP + Sulfate <=> Diphosphate + Adenylyl sulfate (R00529, EC 2.7.7.4). Catalysed by sulfate adenylyltransferase: sat (PPSC2_22265).
(2) Adenylyl sulfate => 3'-Phosphoadenylyl sulfate. ATP + Adenylyl sulfate <=> ADP + 3'-Phosphoadenylyl sulfate (R00509, EC 2.7.1.25). Catalysed by adenylylsulfate kinase: cysC (PPSC2_13050).
(3) 3'-Phosphoadenylyl sulfate => Sulfite. Thioredoxin + 3'-Phosphoadenylyl sulfate <=> Thioredoxin disulfide + Sulfite + Adenosine 3',5'-bisphosphate (R02021, EC 1.8.4.8). Catalysed by phosphoadenosine phosphosulfate reductase: cysH (PPSC2_22270).
(4) Sulfite <=> Hydrogen sulfide. Reaction R00858 or R00859. No gene is listed for this step.

Further reactions
- Thiosulfate => Tetrathionate. 2 Thiosulfate + Decylubiquinone <=> Tetrathionate + Decylubiquinol (R07177, EC 1.8.5.2). Catalysed by thiosulfate dehydrogenase (quinone) large subunit: M1-1022 (PPSC2_04420).
- 3'-Phosphoadenylyl sulfate => Adenylyl sulfate. 3'-Phosphoadenylyl sulfate + H2O <=> Adenylyl sulfate + Orthophosphate (R00508, EC 3.1.3.7). Catalysed by bifunctional oligoribonuclease and PAP phosphatase NrnA: mipP (PPSC2_10110).
- O-Succinyl-L-homoserine + Hydrogen sulfide => Succinate + L-Homocysteine. O-Succinyl-L-homoserine + Hydrogen sulfide <=> L-Homocysteine + Succinate (R01288, EC 2.5.1.48). Catalysed by cystathionine gamma-synthase: metC1 (PPSC2_07245).
- L-Homocysteine => Hydrogen sulfide. L-Homocysteine + H2O <=> Hydrogen sulfide + Ammonia + 2-Oxobutanoate (R01283, EC 4.4.1.2). Catalysed by cystathionine gamma-lyase / homocysteine desulfhydrase: yrhB (PPSC2_11035).
- Thiosulfate => Sulfite. Thiosulfate + Cyanide ion <=> Sulfite + Thiocyanate (R01931, EC 2.8.1.1). Catalysed by thiosulfate/3-mercaptopyruvate sulfurtransferase: TST (PPSC2_17490).
- L-Homoserine => O-Succinyl-L-homoserine. Succinyl-CoA + L-Homoserine <=> CoA + O-Succinyl-L-homoserine (R01777, EC 2.3.1.46). Catalysed by homoserine O-succinyltransferase/O-acetyltransferase: metA (PPSC2_07240).
- Alkanesulfonate => Sulfite. Alkanesulfonate + Reduced FMN + Oxygen <=> Aldehyde + FMN + Sulfite + H2O (R07210, EC 1.14.14.5). Catalysed by FMN reductase: ssuE (PPSC2_10900).
- Methanesulfonic acid => Sulfite. Methanesulfonic acid + Reduced FMN + Oxygen <=> FMN + Sulfite + H2O + Formaldehyde (R10206, EC 1.14.14.34, 1.14.14.5). Catalysed by FMN reductase: ssuE.

Other genes on the map
- sbp (PPSC2_21815): sulfate transporter subunit [K23163]
- cysT5 (PPSC2_21810): sulfate transporter [K02046]
- cysW (PPSC2_21805): sulfate/thiosulfate transporter permease subunit [K02047]
- cysA (PPSC2_06590): ABC transporter [K02045; EC 7.3.2.3]

The pathway described above: Sulfur metabolism - Paenibacillus polymyxa SC2
KEGG pathway ppm00920
Class: Metabolism > Energy metabolism

Modules complete in this genome
- Cysteine biosynthesis, serine => cysteine (M00021)
